One subsystem of Veillonella_dispar (ChildrenGutMicrobialGEMs), a genome-scale metabolic model of Veillonella dispar: 6 reactions.

1. L-Leucine:2-oxoglutarate aminotransferase, EC 2.6.1.42
   2-Oxoglutarate + L-Leucine <-> L-Glutamate + 4MOP  (cytosol)

2. L-Isoleucine:2-oxoglutarate aminotransferase, EC 2.6.1.42
   2-Oxoglutarate + L-Isoleucine <-> L-Glutamate + 3MOP  (cytosol)

3. L-Valine:2-oxoglutarate aminotransferase, EC 2.6.1.42
   L-Valine + 2-Oxoglutarate <-> L-Glutamate + 3-Methyl-2-oxobutanoate  (cytosol)

4. Propanoyl-CoA:acetyl-CoA C-acyltransferase, EC 2.3.1.16
   Acetyl-CoA + Propionyl-CoA <-> CoA + 2-Methylacetoacetyl-CoA  (cytosol)

5. 2 Methyl 3 oxopropanoyl CoA CoA carbonylmutase, EC 5.4.99.2
   L-methylmalonyl-CoA <-> Succinyl-CoA  (cytosol)

6. 2 Methyl 3 oxopropanoyl CoA 2 epimerase, EC 5.1.99.1
   L-methylmalonyl-CoA <-> D-methylmalonyl-CoA  (cytosol)

Subsystem: Valine, leucine and isoleucine degradation